blankName (saracardoso/Metabolic_Models): Transport reactions (part 8 of 20)
Organism: Homo sapiens
4034 reactions and 586 genes.

1228. MAR06302
   lysine [cytosol] + ornithine [mitochondria] + H+ [inner mitochondria] → H+ [mitochondria] + lysine [mitochondria] + ornithine [cytosol]
   Genes: SLC25A15 or SLC25A2
   Evidence: PMID 14598172 Closed in the default model.

1229. MAR06321
   H+ [cytosol] + lysine [mitochondria] → H+ [mitochondria] + lysine [cytosol]
   Genes: SLC25A15 or SLC25A2
   Evidence: PMID 14598172, 8132483 Closed in the default model.

1230. MAR08016
   lysine [cytosol] → lysine [peroxisome]

1231. MAR08918
   lysine [cytosol] ⇌ lysine [nucleus]

1232. MAR05091
   threonine [extracellular] → threonine [cytosol]
   Genes: (SLC7A8 and SLC3A2) or SLC7A2 or SLC7A5 or SLC36A1 or SLC7A10 or SLC7A1 or SLC43A1 or SLC7A7 or SLC7A3 or SLC43A2
   Evidence: PMID 12930836, 16288981, 911815, 10049700, 10574970, 11389679, 11557028, 11564694, 12824232, 14574404 Closed in the default model.

1233. MAR05509
   serine [cytosol] + threonine [extracellular] ⇌ serine [extracellular] + threonine [cytosol]
   Genes: SLC7A5
   Evidence: PMID 14770309, 14770310

1234. MAR05079
   serine [extracellular] → serine [cytosol]
   Genes: (SLC7A8 and SLC3A2) or SLC7A2 or SLC7A5 or SLC36A1 or SLC7A10 or SLC7A1 or SLC43A1 or SLC7A7 or SLC7A3 or SLC43A2
   Evidence: PMID 12930836, 16288981, 911815, 10049700, 10574970, 11389679, 11557028, 11564694, 12824232, 14574404 Closed in the default model.

1235. MAR05501
   serine [cytosol] + tryptophan [extracellular] ⇌ serine [extracellular] + tryptophan [cytosol]
   Genes: SLC7A5
   Evidence: PMID 14770309, 14770310

1236. MAR05503
   serine [cytosol] + tyrosine [extracellular] ⇌ serine [extracellular] + tyrosine [cytosol]
   Genes: SLC7A5
   Evidence: PMID 14770309, 14770310

1237. MAR05506
   proline [cytosol] + serine [extracellular] ⇌ proline [extracellular] + serine [cytosol]
   Genes: SLC7A5
   Evidence: PMID 14770309, 14770310

1238. MAR05322
   Na+ [extracellular] + proline [extracellular] → Na+ [cytosol] + proline [cytosol]
   Genes: SLC6A7 or SLC6A15 or SLC38A1 or SLC38A2 or SLC38A4 or SLC6A20
   Evidence: PMID 12845534, 10823827, 11452978, 15632147 Closed in the default model.

1239. MAR05087
   proline [cytosol] → proline [extracellular]
   Genes: SLC7A2 or SLC7A8 or SLC7A5 or SLC36A1 or SLC7A1 or SLC43A1 or SLC7A7 or SLC7A3 or SLC43A2
   Evidence: PMID 12930836, 16288981, 911815, 10049700, 10574970, 11389679, 11557028, 11564694, 12824232, 14574404 Closed in the default model.

1240. MAR05527
   proline [cytosol] + tryptophan [extracellular] ⇌ proline [extracellular] + tryptophan [cytosol]
   Genes: SLC7A5 or ABCA1
   Evidence: PMID 14770309, 14770310

1241. MAR05544
   proline [cytosol] + tyrosine [extracellular] ⇌ proline [extracellular] + tyrosine [cytosol]
   Genes: SLC7A5
   Evidence: PMID 14770309, 14770310

1242. MAR05564
   proline [cytosol] + valine [extracellular] ⇌ proline [extracellular] + valine [cytosol]
   Genes: SLC7A5
   Evidence: PMID 14770309, 14770310

1243. MAR05565
   proline [cytosol] + threonine [extracellular] ⇌ proline [extracellular] + threonine [cytosol]
   Genes: SLC7A5
   Evidence: PMID 14770309, 14770310

1244. MAR05740
   Na+ [extracellular] + proline [extracellular] + serine [cytosol] → Na+ [cytosol] + proline [cytosol] + serine [extracellular]
   Genes: SLC7A6
   Evidence: PMID 14770309, 14770310

1245. MAR05641
   Na+ [extracellular] + proline [cytosol] + serine [extracellular] → Na+ [cytosol] + proline [extracellular] + serine [cytosol]
   Genes: SLC7A6 or SLC7A5
   Evidence: PMID 14770309, 14770310

1246. MAR05741
   methionine [cytosol] + Na+ [extracellular] + proline [extracellular] → methionine [extracellular] + Na+ [cytosol] + proline [cytosol]
   Genes: SLC7A6
   Evidence: PMID 14770309, 14770310

1247. MAR05656
   methionine [extracellular] + Na+ [extracellular] + proline [cytosol] → methionine [cytosol] + Na+ [cytosol] + proline [extracellular]
   Genes: SLC7A6 or SLC7A5
   Evidence: PMID 14770309, 14770310

1248. MAR05771
   methionine [cytosol] + Na+ [extracellular] + valine [extracellular] → methionine [extracellular] + Na+ [cytosol] + valine [cytosol]
   Genes: SLC7A6
   Evidence: PMID 14770309, 14770310

1249. MAR05658
   methionine [extracellular] + Na+ [extracellular] + valine [cytosol] → methionine [cytosol] + Na+ [cytosol] + valine [extracellular]
   Genes: SLC7A6 or SLC7A5
   Evidence: PMID 14770309, 14770310

1250. MAR05786
   methionine [cytosol] + Na+ [extracellular] + threonine [extracellular] → methionine [extracellular] + Na+ [cytosol] + threonine [cytosol]
   Genes: SLC7A6
   Evidence: PMID 14770309, 14770310

1251. MAR05659
   methionine [extracellular] + Na+ [extracellular] + threonine [cytosol] → methionine [cytosol] + Na+ [cytosol] + threonine [extracellular]
   Genes: SLC7A6 or SLC7A5
   Evidence: PMID 14770309, 14770310

1252. MAR05112
   methionine [cytosol] → methionine [mitochondria]
   Evidence: PMID 911815, 12930836, 16288981 Closed in the default model.

1253. MAR05326
   Na+ [extracellular] + threonine [extracellular] → Na+ [cytosol] + threonine [cytosol]
   Genes: SLC6A15 or SLC38A1 or SLC38A2 or SLC38A4 or SLC6A14
   Evidence: PMID 12845534, 10823827, 11452978, 15632147 Closed in the default model.

1254. MAR05530
   threonine [cytosol] + tryptophan [extracellular] ⇌ threonine [extracellular] + tryptophan [cytosol]
   Genes: SLC7A5 or ABCA1
   Evidence: PMID 14770309, 14770310

1255. MAR05572
   threonine [cytosol] + valine [extracellular] ⇌ threonine [extracellular] + valine [cytosol]
   Genes: SLC7A5
   Evidence: PMID 14770309, 14770310

1256. MAR05785
   Na+ [extracellular] + serine [cytosol] + threonine [extracellular] → Na+ [cytosol] + serine [extracellular] + threonine [cytosol]
   Genes: SLC7A6 or SLC1A5 or SLC1A4
   Evidence: PMID 14770309, 14770310 Closed in the default model.

1257. MAR05508
   serine [cytosol] + valine [extracellular] ⇌ serine [extracellular] + valine [cytosol]
   Genes: SLC7A5
   Evidence: PMID 14770309, 14770310

1258. MAR05636
   Na+ [extracellular] + serine [extracellular] + tryptophan [cytosol] → Na+ [cytosol] + serine [cytosol] + tryptophan [extracellular]
   Genes: SLC7A6 or SLC7A5
   Evidence: PMID 14770309, 14770310

1259. MAR05665
   Na+ [extracellular] + serine [cytosol] + tryptophan [extracellular] → Na+ [cytosol] + serine [extracellular] + tryptophan [cytosol]
   Genes: SLC7A6 or SLC7A5
   Evidence: PMID 14770309, 14770310

1260. MAR05638
   Na+ [extracellular] + serine [extracellular] + tyrosine [cytosol] → Na+ [cytosol] + serine [cytosol] + tyrosine [extracellular]
   Genes: SLC7A6 or SLC7A5
   Evidence: PMID 14770309, 14770310

1261. MAR05695
   Na+ [extracellular] + serine [cytosol] + tyrosine [extracellular] → Na+ [cytosol] + serine [extracellular] + tyrosine [cytosol]
   Genes: SLC7A6
   Evidence: PMID 14770309, 14770310

1262. MAR05643
   Na+ [extracellular] + serine [extracellular] + valine [cytosol] → Na+ [cytosol] + serine [cytosol] + valine [extracellular]
   Genes: SLC7A6 or SLC7A5
   Evidence: PMID 14770309, 14770310

1263. MAR05770
   Na+ [extracellular] + serine [cytosol] + valine [extracellular] → Na+ [cytosol] + serine [extracellular] + valine [cytosol]
   Genes: SLC7A6
   Evidence: PMID 14770309, 14770310

1264. MAR05644
   Na+ [extracellular] + serine [extracellular] + threonine [cytosol] → Na+ [cytosol] + serine [cytosol] + threonine [extracellular]
   Genes: SLC7A6 or SLC1A5 or SLC1A4
   Evidence: PMID 14770309, 14770310 Closed in the default model.

1265. MAR08687
   cystine [extracellular] + serine [cytosol] → cystine [cytosol] + serine [extracellular]
   Genes: SLC7A9 and SLC7A6 and SLC3A1

1266. MAR06374
   H+ [extracellular] + serine [extracellular] → H+ [cytosol] + serine [cytosol]
   Genes: SLC36A1 or SLC36A4 or SLC36A3 or SLC36A2
   Evidence: PMID 12748860 Closed in the default model.

1267. MAR05114
   serine [cytosol] → serine [mitochondria]
   Genes: SFXN1 or SFXN3
   Evidence: PMID 30442778

1268. MAR04468
   serine [cytosol] → serine [peroxisome] Closed in the default model.

1269. MAR06375
   Na+ [extracellular] + serine [extracellular] → Na+ [cytosol] + serine [cytosol]
   Genes: SLC6A15 or SLC38A1 or SLC38A2 or SLC38A4 or SLC6A19 or SLC6A14
   Evidence: PMID 12845534, 10823827, 11452978, 15632147 Closed in the default model.

1270. MAR06381
   H+ [cytosol] + Na+ [extracellular] + serine [extracellular] → H+ [extracellular] + Na+ [cytosol] + serine [cytosol]
   Genes: SLC38A5 or SLC38A1 or SLC38A2 or SLC38A4 or SLC6A14
   Evidence: PMID 12845534 Closed in the default model.

1271. MAR08735
   H+ [cytosol] + 2 Na+ [extracellular] + serine [extracellular] → H+ [extracellular] + 2 Na+ [cytosol] + serine [cytosol]
   Genes: SLC38A5

1272. MAR09600
   chloride [extracellular] + 2 Na+ [extracellular] + serine [extracellular] → chloride [cytosol] + 2 Na+ [cytosol] + serine [cytosol]
   Genes: SLC6A9 or SLC6A14 Closed in the default model.

1273. Serine Transport by B0At3
   chloride [extracellular] + Na+ [extracellular] + serine [extracellular] → chloride [cytosol] + Na+ [cytosol] + serine [cytosol]
   Genes: CLTRN and SLC6A18 Closed in the default model.

1274. MAR05787
   Na+ [extracellular] + threonine [extracellular] + tryptophan [cytosol] → Na+ [cytosol] + threonine [cytosol] + tryptophan [extracellular]
   Genes: SLC7A6
   Evidence: PMID 14770309, 14770310

1275. MAR05547
   threonine [cytosol] + tyrosine [extracellular] → threonine [extracellular] + tyrosine [cytosol]
   Genes: SLC7A5 or SLC4A5
   Evidence: PMID 14770309, 14770310 Closed in the default model.

1276. MAR05789
   Na+ [extracellular] + threonine [extracellular] + tyrosine [cytosol] → Na+ [cytosol] + threonine [cytosol] + tyrosine [extracellular]
   Genes: SLC7A6
   Evidence: PMID 14770309, 14770310

1277. MAR05674
   Na+ [extracellular] + threonine [cytosol] + tryptophan [extracellular] → Na+ [cytosol] + threonine [extracellular] + tryptophan [cytosol]
   Genes: SLC7A6 or SLC7A5
   Evidence: PMID 14770309, 14770310

1278. MAR05792
   Na+ [extracellular] + proline [cytosol] + threonine [extracellular] → Na+ [cytosol] + proline [extracellular] + threonine [cytosol]
   Genes: SLC7A6
   Evidence: PMID 14770309, 14770310

1279. MAR05742
   Na+ [extracellular] + proline [extracellular] + tryptophan [cytosol] → Na+ [cytosol] + proline [cytosol] + tryptophan [extracellular]
   Genes: SLC7A6
   Evidence: PMID 14770309, 14770310

1280. MAR05671
   Na+ [extracellular] + proline [cytosol] + tryptophan [extracellular] → Na+ [cytosol] + proline [extracellular] + tryptophan [cytosol]
   Genes: SLC7A6 or SLC7A5
   Evidence: PMID 14770309, 14770310

1281. MAR05744
   Na+ [extracellular] + proline [extracellular] + tyrosine [cytosol] → Na+ [cytosol] + proline [cytosol] + tyrosine [extracellular]
   Genes: SLC7A6
   Evidence: PMID 14770309, 14770310

1282. MAR05701
   Na+ [extracellular] + proline [cytosol] + tyrosine [extracellular] → Na+ [cytosol] + proline [extracellular] + tyrosine [cytosol]
   Genes: SLC7A6
   Evidence: PMID 14770309, 14770310

1283. MAR05748
   Na+ [extracellular] + proline [extracellular] + valine [cytosol] → Na+ [cytosol] + proline [cytosol] + valine [extracellular]
   Genes: SLC7A6
   Evidence: PMID 14770309, 14770310

1284. MAR05777
   Na+ [extracellular] + proline [cytosol] + valine [extracellular] → Na+ [cytosol] + proline [extracellular] + valine [cytosol]
   Genes: SLC7A6
   Evidence: PMID 14770309, 14770310

1285. MAR05749
   Na+ [extracellular] + proline [extracellular] + threonine [cytosol] → Na+ [cytosol] + proline [cytosol] + threonine [extracellular]
   Genes: SLC7A6
   Evidence: PMID 14770309, 14770310

1286. MAR04963
   glutamate [mitochondria] + proline [cytosol] → glutamate [cytosol] + proline [mitochondria]
   Evidence: PMID 11004451, 8898903 Closed in the default model.

1287. MAR04931
   cystine [extracellular] + glutamate [cytosol] → cystine [cytosol] + glutamate [extracellular]
   Genes: SLC7A11 and SLC3A2
   Evidence: PMID 14770309, 14770310

1288. MAR04932
   glutamate [extracellular] + H+ [extracellular] + K+ [cytosol] + 3 Na+ [extracellular] → glutamate [cytosol] + H+ [cytosol] + K+ [extracellular] + 3 Na+ [cytosol]
   Genes: SLC1A3 or SLC1A6 or SLC1A1 or SLC1A2 or SLC1A7
   Evidence: PMID 14530974 Closed in the default model.

1289. MAR05332
   ATP [cytosol] + glutamate [cytosol] + H2O [cytosol] → ADP [cytosol] + glutamate [extracellular] + H+ [cytosol] + Pi [cytosol]
   Genes: SLC17A6 or SLC17A7 or SLC17A8 Closed in the default model.

1290. MAR05330
   glutamate [extracellular] + Na+ [extracellular] → glutamate [cytosol] + Na+ [cytosol]
   Genes: SLC1A3 or SLC1A6 or SLC1A1 or SLC1A2 or SLC1A7 or SLC6A19 or SLC25A20
   Evidence: PMID 10823827 Closed in the default model.

1291. MAR03825
   aspartate [mitochondria] + glutamate [cytosol] + H+ [inner mitochondria] → aspartate [cytosol] + glutamate [mitochondria] + H+ [mitochondria]
   Genes: SLC25A13 or SLC25A12
   Evidence: PMID 14598172, 18406340

1292. MAR09737
   aspartate [cytosol] → aspartate [extracellular] Closed in the default model.

1293. MAR05328
   aspartate [extracellular] + Na+ [extracellular] → aspartate [cytosol] + Na+ [cytosol]
   Genes: SLC1A3 or SLC1A6 or SLC1A1 or SLC1A2 or SLC25A20
   Evidence: PMID 10823827

1294. MAR03863
   3-sulfinoalanine [cytosol] + aspartate [mitochondria] ⇌ 3-sulfinoalanine [mitochondria] + aspartate [cytosol]
   Genes: SLC25A13 or SLC25A12

1295. MAR03864
   3-sulfinoalanine [mitochondria] + glutamate [cytosol] + H+ [inner mitochondria] → 3-sulfinoalanine [cytosol] + glutamate [mitochondria] + H+ [mitochondria]
   Genes: SLC25A13 or SLC25A12

1296. MAR05447
   aspartate [extracellular] + H+ [extracellular] + K+ [cytosol] + 3 Na+ [extracellular] → aspartate [cytosol] + H+ [cytosol] + K+ [extracellular] + 3 Na+ [cytosol]
   Genes: SLC1A3 or SLC1A6 or SLC1A1 or SLC1A2 or SLC1A7
   Evidence: PMID 14530974

1297. Aspartate Intake by System Asct-1 Transporter
   aspartate [extracellular] + Na+ [extracellular] + proline [cytosol] → aspartate [cytosol] + Na+ [cytosol] + proline [extracellular]
   Genes: SLC1A4
   Evidence: PMID 14502423, 11824937 Closed in the default model.

1298. MAR06373
   H+ [extracellular] + proline [extracellular] → H+ [cytosol] + proline [cytosol]
   Genes: SLC36A1 or SLC36A4 or SLC36A3 or SLC36A2
   Evidence: PMID 12748860 Closed in the default model.

1299. MAR05125
   proline [cytosol] + H+ [inner mitochondria] → H+ [mitochondria] + proline [mitochondria]
   Evidence: PMID 11004451 Closed in the default model.

1300. MAR05126
   proline [mitochondria] + H+ [inner mitochondria] → H+ [mitochondria] + proline [cytosol] Closed in the default model.

1301. Transport of L-Proline   via Proton Symport, Reversible, Lysosomal, EC 1.14.11.2
   H+ [lysosome] + proline [lysosome] ⇌ H+ [cytosol] + proline [cytosol]
   Genes: SLC36A1
   Evidence: PMID 11390972, 11959859

1302. Transport of L-Proline, Mitochondrial, EC 1.5.99.8
   proline [cytosol] → proline [mitochondria] Closed in the default model.

1303. Hydrolysis of Glycylproline
   H2O + L-Prolinylglycine ⇌ glycine + proline  (cytosol)
   Genes: PEPD
   Evidence: PMID 15552267

1304. MAR07737
   ATP [cytosol] + 3 glycine [cytosol] + H2O [cytosol] → ADP [cytosol] + 3 glycine [extracellular] + H+ [cytosol] + Pi [cytosol]
   Genes: SLC32A1 Closed in the default model.

1305. MAR06371
   glycine [extracellular] + H+ [extracellular] → glycine [cytosol] + H+ [cytosol]
   Genes: SLC36A1 or SLC36A4 or SLC36A3 or SLC36A2
   Evidence: PMID 12748860 Closed in the default model.

1306. MAR05124
   glycine [cytosol] ⇌ glycine [mitochondria]
   Genes: SLC25A38
   Evidence: PMID 27476175

1307. MAR03848
   glycine [cytosol] ⇌ glycine [peroxisome]

1308. Transport of Glycine   via Proton Symport, Reversible, Lysosomal, EC 2.7.1.31
   glycine [lysosome] + H+ [lysosome] ⇌ glycine [cytosol] + H+ [cytosol]
   Genes: SLC36A1
   Evidence: PMID 11390972, 11959859

1309. Secretion of Glycine  via Secretory Vesicle (ATP Driven)
   ATP [cytosol] + glycine [cytosol] + H2O [cytosol] → ADP [cytosol] + glycine [extracellular] + H+ [cytosol] + Pi [cytosol]
   Genes: SLC32A1
   Evidence: PMID 12750892, 15383652 Closed in the default model.

1310. MAR08734
   D-serine [cytosol] + glycine [extracellular] → D-serine [extracellular] + glycine [cytosol]
   Genes: SLC7A10 and SLC3A2 Closed in the default model.

1311. MAR09191
   D-serine [extracellular] → D-serine [cytosol]
   Genes: SLC7A10 and SLC3A2 Closed in the default model.

1312. MAR08733
   D-serine [cytosol] + glutamine [extracellular] → D-serine [extracellular] + glutamine [cytosol]
   Genes: SLC7A10 and SLC3A2 Closed in the default model.

1313. Hydrolysis of Glycylycine for Uptake
   H2O + Glycyl-Glycine ⇌ 2 glycine  (cytosol)
   Genes: CNDP2 or CNDP1
   Evidence: PMID 6993048, 4652039, 4919261, 20178671, 12473676

1314. Hydrolysis of Glycylsarcosine for Uptake
   H2O + Glycylsarcosine ⇌ glycine + sarcosine  (cytosol)
   Genes: TPP1
   Evidence: PMID 6746633, 4778946, 7171621, 3293467

1315. Hydrolysis of Prolylglycine
   H2O + Glycylproline ⇌ glycine + proline  (cytosol)
   Genes: PEPD
   Evidence: PMID 14580160, 2317925, 18340504

1316. Glutamate Intake by System Asct-1 Transporter
   glutamate [extracellular] + Na+ [extracellular] + proline [cytosol] → glutamate [cytosol] + Na+ [cytosol] + proline [extracellular]
   Genes: SLC1A4
   Evidence: PMID 14502423, 11824937 Closed in the default model.

1317. MAR05122
   glutamate [cytosol] + H+ [cytosol] → glutamate [mitochondria] + H+ [mitochondria]
   Genes: SLC25A22 or SLC25A18
   Evidence: PMID 14598172, 8132483 Closed in the default model.

1318. MAR08888
   glutamate [cytosol] → glutamate [endoplasmic reticulum] Closed in the default model.

1319. Orotate-Glutamate Antiport, EC 3.1.1.31
   glutamate [cytosol] + orotate [extracellular] → glutamate [extracellular] + orotate [cytosol]
   Genes: SLC22A7 Closed in the default model.

1320. Glutamate Transport by B0At3
   chloride [extracellular] + glutamate [extracellular] + Na+ [extracellular] → chloride [cytosol] + glutamate [cytosol] + Na+ [cytosol]
   Genes: CLTRN and SLC6A18 Closed in the default model.

1321. MAR04875
   orotate [cytosol] ⇌ orotate [extracellular]
   Evidence: PMID 7419607

1322. Orotate Transporter
   H+ [extracellular] + orotate [extracellular] → H+ [cytosol] + orotate [cytosol]
   Evidence: PMID 21749716 Closed in the default model.

1323. MAR08938
   2 Na+ [extracellular] + proline [extracellular] → 2 Na+ [cytosol] + proline [cytosol]
   Genes: SLC6A7

1324. MAR09617
   chloride [extracellular] + Na+ [extracellular] + proline [extracellular] → chloride [cytosol] + Na+ [cytosol] + proline [cytosol]
   Genes: SLC6A7

1325. Transport of L-Proline by the Apical Imino Amino Acid Transporters
   chloride [extracellular] + 2 Na+ [extracellular] + proline [extracellular] → chloride [cytosol] + 2 Na+ [cytosol] + proline [cytosol]
   Genes: CLTRN and SLC6A20
   Evidence: PMID 19657969, 15632147, 18195088, 18400692 Closed in the default model.

1326. MAR04982
   sarcosine [cytosol] ⇌ sarcosine [extracellular]
   Evidence: PMID 11004451, 4684694, 5096515, 7388024

1327. MAR08731
   sarcosine [cytosol] ⇌ sarcosine [mitochondria]

1328. MAR03850
   sarcosine [cytosol] → sarcosine [peroxisome] Closed in the default model.

1329. MAR09606
   glycine [extracellular] + H+ [cytosol] + Na+ [extracellular] → glycine [cytosol] + H+ [extracellular] + Na+ [cytosol]
   Genes: SLC38A5

1330. MAR09616
   chloride [extracellular] + glycine [extracellular] + Na+ [extracellular] → chloride [cytosol] + glycine [cytosol] + Na+ [cytosol]
   Genes: SLC6A5 or SLC6A9 Closed in the default model.

1331. MAR05794
   Na+ [extracellular] + threonine [extracellular] + valine [cytosol] → Na+ [cytosol] + threonine [cytosol] + valine [extracellular]
   Genes: SLC7A6
   Evidence: PMID 14770309, 14770310

1332. MAR05704
   Na+ [extracellular] + threonine [cytosol] + tyrosine [extracellular] → Na+ [cytosol] + threonine [extracellular] + tyrosine [cytosol]
   Genes: SLC7A6
   Evidence: PMID 14770309, 14770310

1333. Transport of L-Threonine by Atb0 Transporter
   chloride [extracellular] + 2 Na+ [extracellular] + threonine [extracellular] → chloride [cytosol] + 2 Na+ [cytosol] + threonine [cytosol]
   Genes: SLC6A14
   Evidence: PMID 18195088 Closed in the default model.

1334. MAR05779
   Na+ [extracellular] + threonine [cytosol] + valine [extracellular] → Na+ [cytosol] + threonine [extracellular] + valine [cytosol]
   Genes: SLC7A6
   Evidence: PMID 14770309, 14770310

1335. MAR05089
   valine [cytosol] → valine [extracellular]
   Genes: (SLC7A8 and SLC3A2) or SLC7A2 or SLC7A5 or SLC36A1 or SLC7A1 or SLC43A1 or SLC7A7 or SLC7A3 or SLC43A2
   Evidence: PMID 12930836, 16288981, 911815, 10049700, 10574970, 11389679, 11557028, 11564694, 12824232, 14574404 Closed in the default model.

1336. MAR05314
   Na+ [extracellular] + valine [extracellular] → Na+ [cytosol] + valine [cytosol]
   Genes: SLC6A15 or SLC6A19 or SLC6A14
   Evidence: PMID 12930836, 17322374 Closed in the default model.

1337. MAR05529
   tryptophan [cytosol] + valine [extracellular] ⇌ tryptophan [extracellular] + valine [cytosol]
   Genes: SLC7A5 or ABCA1
   Evidence: PMID 14770309, 14770310

1338. MAR05317
   Na+ [extracellular] + tryptophan [extracellular] → Na+ [cytosol] + tryptophan [cytosol]
   Genes: SLC6A19 or SLC6A14 Closed in the default model.

1339. MAR05080
   tryptophan [cytosol] → tryptophan [extracellular]
   Genes: (SLC7A8 and SLC3A2) or SLC7A2 or SLC7A5 or SLC16A10 or SLC36A1 or SLC7A1 or SLC43A1 or SLC7A7 or SLC7A3 or SLC43A2
   Evidence: PMID 12930836, 16288981, 911815, 10049700, 10574970, 11389679, 11557028, 11564694, 12824232, 14574404 Closed in the default model.

1340. MAR05524
   tryptophan [cytosol] + tyrosine [extracellular] ⇌ tryptophan [extracellular] + tyrosine [cytosol]
   Genes: SLC7A5
   Evidence: PMID 14770309, 14770310

1341. MAR05668
   Na+ [extracellular] + tryptophan [extracellular] + tyrosine [cytosol] → Na+ [cytosol] + tryptophan [cytosol] + tyrosine [extracellular]
   Genes: SLC7A6 or SLC7A5
   Evidence: PMID 14770309, 14770310

1342. MAR05697
   Na+ [extracellular] + tryptophan [cytosol] + tyrosine [extracellular] → Na+ [cytosol] + tryptophan [extracellular] + tyrosine [cytosol]
   Genes: SLC7A6
   Evidence: PMID 14770309, 14770310

1343. MAR05673
   Na+ [extracellular] + tryptophan [extracellular] + valine [cytosol] → Na+ [cytosol] + tryptophan [cytosol] + valine [extracellular]
   Genes: SLC7A6 or SLC7A5
   Evidence: PMID 14770309, 14770310

1344. MAR05772
   Na+ [extracellular] + tryptophan [cytosol] + valine [extracellular] → Na+ [cytosol] + tryptophan [extracellular] + valine [cytosol]
   Genes: SLC7A6
   Evidence: PMID 14770309, 14770310

1345. Transport of L-Tryptophan by Atb0 Transporter
   chloride [extracellular] + 2 Na+ [extracellular] + tryptophan [extracellular] → chloride [cytosol] + 2 Na+ [cytosol] + tryptophan [cytosol]
   Genes: SLC6A14
   Evidence: PMID 18195088 Closed in the default model.

1346. Transport of 3-Hydroxy-L-Kynurenine
   tryptophan [cytosol] + 3-hydroxy-L-kynurenine [extracellular] ⇌ 3-hydroxy-L-kynurenine [cytosol] + tryptophan [extracellular]
   Genes: SLC7A5

1347. Tyrptophan Transport by B0At3
   chloride [extracellular] + Na+ [extracellular] + tryptophan [extracellular] → chloride [cytosol] + Na+ [cytosol] + tryptophan [cytosol]
   Genes: CLTRN and SLC6A18 Closed in the default model.

1348. MAR05546
   tyrosine [cytosol] + valine [extracellular] ⇌ tyrosine [extracellular] + valine [cytosol]
   Genes: SLC7A5
   Evidence: PMID 14770309, 14770310

1349. MAR05318
   Na+ [extracellular] + tyrosine [extracellular] → Na+ [cytosol] + tyrosine [cytosol]
   Genes: SLC6A19 or SLC6A14 Closed in the default model.

1350. MAR05074
   tyrosine [cytosol] → tyrosine [extracellular]
   Genes: (SLC7A8 and SLC3A2) or SLC7A2 or SLC7A5 or SLC16A10 or SLC36A1 or SLC7A1 or SLC43A1 or SLC7A7 or SLC7A3 or SLC43A2
   Evidence: PMID 12930836, 16288981, 911815, 10049700, 10574970, 11389679, 11557028, 11564694, 12824232, 14574404 Closed in the default model.

1351. MAR05703
   Na+ [extracellular] + tyrosine [extracellular] + valine [cytosol] → Na+ [cytosol] + tyrosine [cytosol] + valine [extracellular]
   Genes: SLC7A6
   Evidence: PMID 14770309, 14770310

1352. MAR05774
   Na+ [extracellular] + tyrosine [cytosol] + valine [extracellular] → Na+ [cytosol] + tyrosine [extracellular] + valine [cytosol]
   Genes: SLC7A6
   Evidence: PMID 14770309, 14770310

1353. Transport of L-Tyrosine by Atb0 Transporter
   chloride [extracellular] + 2 Na+ [extracellular] + tyrosine [extracellular] → chloride [cytosol] + 2 Na+ [cytosol] + tyrosine [cytosol]
   Genes: SLC6A14
   Evidence: PMID 18195088 Closed in the default model.

1354. MAR05099
   tyrosine [cytosol] + H+ [inner mitochondria] → H+ [mitochondria] + tyrosine [mitochondria]
   Evidence: PMID 12930836, 16288981, 911815, 10049700, 10574970, 11389679, 11557028, 11564694, 12824232, 14574404 Closed in the default model.

1355. Vesicular Transport
   tyrosine [cytosol] → tyrosine [mitochondria]
   Evidence: PMID 10049700, 10574970, 11389679, 11557028, 11564694, 12824232, 12930836, 14574404, 16288981, 911815

1356. Tyrosine Transport by B0At3
   chloride [extracellular] + Na+ [extracellular] + tyrosine [extracellular] → chloride [cytosol] + Na+ [cytosol] + tyrosine [cytosol]
   Genes: CLTRN and SLC6A18 Closed in the default model.

1357. MAR05118
   valine [cytosol] + H+ [inner mitochondria] → H+ [mitochondria] + valine [mitochondria] Closed in the default model.

1358. Valine Reversible Mitochondrial Transport
   valine [cytosol] ⇌ valine [mitochondria]
   Evidence: PMID 11004451

1359. MAR09598
   chloride [extracellular] + 2 Na+ [extracellular] + valine [extracellular] → chloride [cytosol] + 2 Na+ [cytosol] + valine [cytosol]
   Genes: SLC6A9 or SLC6A14 Closed in the default model.

1360. Valine Transport by B0At3
   chloride [extracellular] + Na+ [extracellular] + valine [extracellular] → chloride [cytosol] + Na+ [cytosol] + valine [cytosol]
   Genes: CLTRN and SLC6A18 Closed in the default model.

1361. MAR05952
   ornithine [extracellular] + threonine [cytosol] → ornithine [cytosol] + threonine [extracellular]
   Genes: SLC7A9 and SLC7A6 and SLC3A1
   Evidence: PMID 14770309, 14770310

1362. MAR05117
   threonine [cytosol] → threonine [mitochondria]
   Evidence: PMID 911815, 12930836, 16288981 Closed in the default model.

1363. MAR09597
   chloride [extracellular] + methionine [extracellular] + 2 Na+ [extracellular] → chloride [cytosol] + methionine [cytosol] + 2 Na+ [cytosol]
   Genes: SLC6A9 or SLC6A14 Closed in the default model.

1364. Methionine Transport by B0At3
   chloride [extracellular] + methionine [extracellular] + Na+ [extracellular] → chloride [cytosol] + methionine [cytosol] + Na+ [cytosol]
   Genes: CLTRN and SLC6A18 Closed in the default model.

1365. MAR08917
   lysine [extracellular] + Na+ [extracellular] → lysine [cytosol] + Na+ [cytosol]
   Genes: SLC22A5 or SLC6A14 Closed in the default model.

1366. MAR09596
   chloride [extracellular] + lysine [extracellular] + 2 Na+ [extracellular] → chloride [cytosol] + lysine [cytosol] + 2 Na+ [cytosol]
   Genes: SLC6A9 or SLC6A14 Closed in the default model.

1367. MAR05105
   H+ [cytosol] + ornithine [mitochondria] → H+ [mitochondria] + ornithine [cytosol]
   Genes: SLC25A15 or SLC25A2
   Evidence: PMID 14598172, 8132483 Closed in the default model.

1368. Mitochondrial Carrier (Mc) Tcdb:2.A.29.19.1
   citrulline [cytosol] + ornithine [mitochondria] → citrulline [mitochondria] + ornithine [cytosol]
   Genes: SLC25A2
   Evidence: PMID 14770309, 14770310 Closed in the default model.

1369. Citrulline Mitochondrial Transport via Proton Antiport, EC 3.2.1.14
   citrulline [mitochondria] → citrulline [cytosol]
   Genes: SLC25A15 or SLC25A2
   Evidence: PMID 14598172 Closed in the default model.

1370. Transport of Phenylalanine by Y+Lat1 Or Y+Lat2 with Symport of H
   arginine [cytosol] + H+ [extracellular] + phenylalanine [extracellular] → arginine [extracellular] + H+ [cytosol] + phenylalanine [cytosol]
   Genes: (SLC7A6 and SLC3A2) or (SLC7A7 and SLC3A2)
   Evidence: PMID 11546643, 18195088

1371. MAR05115
   phenylalanine [cytosol] + H+ [inner mitochondria] → H+ [mitochondria] + phenylalanine [mitochondria]

1372. MAR05116
   phenylalanine [mitochondria] + H+ [inner mitochondria] → H+ [mitochondria] + phenylalanine [cytosol] Closed in the default model.

1373. Transport of L-Kynurenine
   phenylalanine [cytosol] + kynurenine [extracellular] → kynurenine [cytosol] + phenylalanine [extracellular]
   Genes: SLC7A8 Closed in the default model.

1374. Phenylalanine Transport by B0At3
   chloride [extracellular] + Na+ [extracellular] + phenylalanine [extracellular] → chloride [cytosol] + Na+ [cytosol] + phenylalanine [cytosol]
   Genes: CLTRN and SLC6A18 Closed in the default model.

1375. MAR06325
   histidine [cytosol] + H+ [inner mitochondria] → H+ [mitochondria] + histidine [mitochondria]
   Genes: SLC25A2 Closed in the default model.

1376. MAR06326
   histidine [mitochondria] + H+ [inner mitochondria] → H+ [mitochondria] + histidine [cytosol]
   Genes: SLC25A2
   Evidence: PMID 14598172, 8132483 Closed in the default model.

1377. MAR09593
   chloride [extracellular] + histidine [extracellular] + 2 Na+ [extracellular] → chloride [cytosol] + histidine [cytosol] + 2 Na+ [cytosol]
   Genes: SLC6A9 or SLC6A14 Closed in the default model.

1378. MAR06380
   glutamine [extracellular] + H+ [cytosol] + Na+ [extracellular] → glutamine [cytosol] + H+ [extracellular] + Na+ [cytosol]
   Genes: SLC38A5 or SLC38A1 or SLC38A2 or SLC38A4 or SLC6A14
   Evidence: PMID 12845534 Closed in the default model.

1379. Transport of L-Glutamine by Atb0 Transporter
   chloride [extracellular] + glutamine [extracellular] + 2 Na+ [extracellular] → chloride [cytosol] + glutamine [cytosol] + 2 Na+ [cytosol]
   Genes: SLC6A14
   Evidence: PMID 18195088 Closed in the default model.

1380. Glutamine Transport by B0At3
   chloride [extracellular] + glutamine [extracellular] + Na+ [extracellular] → chloride [cytosol] + glutamine [cytosol] + Na+ [cytosol]
   Genes: CLTRN and SLC6A18 Closed in the default model.

1381. Diffusion of Putriscine into the Endothelial Cells
   putrescine [extracellular] → putrescine [cytosol]
   Evidence: PMID 9505881, 11564949 Closed in the default model.

1382. MAR04959
   putrescine [cytosol] → putrescine [mitochondria]
   Evidence: PMID 1526979 Closed in the default model.

1383. Transport of Hydroxy-Proline
   alanine [extracellular] + Na+ [extracellular] + trans-4-hydroxy-L-proline [cytosol] → alanine [cytosol] + Na+ [cytosol] + trans-4-hydroxy-L-proline [extracellular]
   Genes: SLC1A4
   Evidence: PMID 14502423, 17475673 Closed in the default model.

1384. Transport of L-Oh-Proline by the Apical Imino Amino Acid Transporters in Kidney And Intestine
   chloride [extracellular] + 2 Na+ [extracellular] + trans-4-hydroxy-L-proline [extracellular] → chloride [cytosol] + 2 Na+ [cytosol] + trans-4-hydroxy-L-proline [cytosol]
   Genes: CLTRN and SLC6A20
   Evidence: PMID 19657969, 15632147, 18195088, 18400692, 19184091 Closed in the default model.

1385. Transport of Trans-4-Hydroxy-L-Proline
   trans-4-hydroxy-L-proline [extracellular] ⇌ trans-4-hydroxy-L-proline [mitochondria]

1386. Alanine Transport by B0At3
   alanine [extracellular] + chloride [extracellular] + Na+ [extracellular] → alanine [cytosol] + chloride [cytosol] + Na+ [cytosol]
   Genes: CLTRN and SLC6A18 Closed in the default model.

1387. MAR09601
   beta-alanine [extracellular] + chloride [extracellular] + 2 Na+ [extracellular] → beta-alanine [cytosol] + chloride [cytosol] + 2 Na+ [cytosol]
   Genes: SLC6A6 or SLC6A9 or SLC6A14 Closed in the default model.

1388. MAR07736
   ATP [cytosol] + 3 beta-alanine [cytosol] + H2O [cytosol] → ADP [cytosol] + 3 beta-alanine [extracellular] + H+ [cytosol] + Pi [cytosol]
   Genes: SLC32A1

1389. MAR04952
   beta-alanine [extracellular] → beta-alanine [cytosol]
   Evidence: PMID 10721894, 11787643, 12269802, 12504794, 16955229, 17401668, 18599538, 3132542, 487087, 551321, 6418146, 7731061, 8010975, 8382624, 8654117, 8899554, 911815, 917262 Closed in the default model.

1390. MAR04953
   beta-alanine [cytosol] ⇌ beta-alanine [mitochondria]
   Evidence: PMID 10721894, 11787643, 12269802, 12504794, 16955229, 17401668, 18599538, 3132542, 487087, 551321, 6418146, 7731061, 8010975, 8382624, 8654117, 8899554, 911815, 917262

1391. B-Alanine Secretion via Secretory Vesicle (ATP Driven), EC 2.3.1.65
   ATP [cytosol] + beta-alanine [cytosol] + H2O [cytosol] → ADP [cytosol] + beta-alanine [extracellular] + H+ [cytosol] + Pi [cytosol]
   Genes: SLC32A1
   Evidence: PMID 12750892, 15383652 Closed in the default model.

1392. MAR09602
   beta-alanine [extracellular] + 2 chloride [extracellular] + 3 Na+ [extracellular] → beta-alanine [cytosol] + 2 chloride [cytosol] + 3 Na+ [cytosol]
   Genes: SLC6A12 Closed in the default model.

1393. Transport of Beta Alanine by Pat1 in Renal And Intestinal Cells
   beta-alanine [extracellular] + H+ [extracellular] → beta-alanine [cytosol] + H+ [cytosol]
   Genes: SLC36A1
   Evidence: PMID 17123464, 18400692, 11390972, 15345686, 18195088 Closed in the default model.

1394. MAR09603
   betaine [extracellular] + 2 chloride [extracellular] + 3 Na+ [extracellular] → betaine [cytosol] + 2 chloride [cytosol] + 3 Na+ [cytosol]
   Genes: SLC6A12 Closed in the default model.

1395. MAR09613
   4-aminobutyrate [extracellular] + chloride [extracellular] + 2 Na+ [extracellular] → 4-aminobutyrate [cytosol] + chloride [cytosol] + 2 Na+ [cytosol]
   Genes: SLC6A13 or SLC6A11 or SLC6A1 Closed in the default model.

1396. MAR09620
   chloride [extracellular] + choline [extracellular] + Na+ [extracellular] → chloride [cytosol] + choline [cytosol] + Na+ [cytosol]
   Genes: SLC5A7 Closed in the default model.

1397. MAR04954
   choline [cytosol] ⇌ choline [extracellular]
   Genes: SLC44A1 or SLC22A2 or SLC44A2 or SLC44A5 or SLC44A3 or SLC22A1 or SLC22A5 or SLC44A4
   Evidence: PMID 16636297, 18632827, 8707261

1398. MAR07734
   choline [extracellular] + Na+ [extracellular] → choline [cytosol] + Na+ [cytosol]
   Genes: SLC5A7 Closed in the default model.

1399. MAR08657
   choline [cytosol] → choline [mitochondria] Closed in the default model.

1400. MAR08361
   choline [cytosol] → choline [nucleus] Closed in the default model.

1401. MAR08524
   choline [cytosol] → choline [Golgi apparatus] Closed in the default model.

1402. MAR08526
   choline [cytosol] → choline [endoplasmic reticulum] Closed in the default model.

1403. Chloride Transport via Hydroxide Antiport (2:1), EC 2.7.3.2
   2 chloride [extracellular] + H2O [cytosol] → 2 chloride [cytosol] + H2O [extracellular]
   Genes: SLC26A6
   Evidence: PMID 12759755 Closed in the default model.

1404. Neurotransmitter:Sodium Symporter (Nss) Tcdb:2.A.22.3.3, EC 2.3.1.86
   chloride [extracellular] + Na+ [extracellular] + taurine [extracellular] → chloride [cytosol] + Na+ [cytosol] + taurine [cytosol]
   Genes: SLC6A6
   Evidence: PMID 12719981

1405. MAR04986
   taurine [cytosol] ⇌ taurine [peroxisome]
   Genes: SLC6A6

1406. MAR05452
   Na+ [cytosol] + taurine [cytosol] ⇌ Na+ [peroxisome] + taurine [peroxisome]
   Genes: SLC6A6

1407. Secretion of Taurine
   taurine [cytosol] → taurine [extracellular]
   Evidence: PMID 14992263

1408. MAR05451
   2 Na+ [extracellular] + taurine [extracellular] → 2 Na+ [cytosol] + taurine [cytosol]
   Genes: SLC6A6

1409. Transport of Taurine by Pat1
   H+ [extracellular] + taurine [extracellular] → H+ [cytosol] + taurine [cytosol]
   Genes: SLC36A1
   Evidence: PMID 19074966, 18195088, 18400692, 15345686, 17123464, 11416204 Closed in the default model.

1410. Transport of Guanidinoacetic Acid
   chloride [extracellular] + 2 Na+ [extracellular] + guanidinoacetate [extracellular] → chloride [cytosol] + guanidinoacetate [cytosol] + 2 Na+ [cytosol] Closed in the default model.

1411. Transport of Guanidinoacetic Acid
   guanidinoacetate [extracellular] ⇌ guanidinoacetate [cytosol]

1412. Transport of 3-Ureidopropionate
   chloride [extracellular] + 2 Na+ [extracellular] + 3-ureidopropionate [extracellular] → 3-ureidopropionate [cytosol] + chloride [cytosol] + 2 Na+ [cytosol] Closed in the default model.

1413. Facilitated Diffusion
   L-carnitine [cytosol] + linoleic-carnitine [peroxisome] → L-carnitine [peroxisome] + linoleic-carnitine [cytosol]
   Evidence: PMID 14598172, 1735445, 18406340, 1988962, 2351134, 2355017, 6361812, 7892212, 8132483 Closed in the default model.

1414. Transport of Linoleyl Carnitine, Sodium Symport, EC 3.1.1.4
   linoleic-carnitine [cytosol] + Na+ [cytosol] → Na+ [extracellular] + linoleic-carnitine [extracellular] Closed in the default model.

1415. Transport of Linoleyl Carnitine, Diffusion
   linoleic-carnitine [cytosol] ⇌ linoleic-carnitine [extracellular]

1416. Transport of Linoleyl Carnitine
   linoleic-carnitine [extracellular] → linoleic-carnitine [cytosol] Closed in the default model.

1417. Facilitated Diffusion
   L-carnitine [cytosol] + arachidonyl-carnitine [peroxisome] → arachidonyl-carnitine [cytosol] + L-carnitine [peroxisome]
   Evidence: PMID 14598172, 1735445, 18406340, 1988962, 2351134, 2355017, 6361812, 7892212, 8132483 Closed in the default model.

1418. Utilized Transport
   L-carnitine [endoplasmic reticulum] + oleate [cytosol] ⇌ L-carnitine [cytosol] + oleate [endoplasmic reticulum]
   Evidence: PMID 17466261

1419. Utilized Transport
   L-carnitine [endoplasmic reticulum] + stearidonic acid [cytosol] ⇌ L-carnitine [cytosol] + stearidonic acid [endoplasmic reticulum]
   Evidence: PMID 17466261

1420. Utilized Transport
   gamma-linolenate [endoplasmic reticulum] + L-carnitine [cytosol] → gamma-linolenate [cytosol] + L-carnitine [endoplasmic reticulum]
   Evidence: PMID 17466261 Closed in the default model.